De Novo Triacylglycerol Biosynthesis TG(18:1(11Z)/15:0/22:4(7Z,10Z,13Z,16Z)) (SMP0154722)

Organism: Bos taurus
Category: Metabolite Pathway / Metabolic
Propagated by homology from SMP0021690

Summary:
A triglyceride (TG, triacylglycerol, TAG, or triacylglyceride) is an ester derived from glycerol and three fatty acids. Triglycerides are the main constituents of body fat in humans and other animals, as well as vegetable fat. They are also present in the blood to enable the bidirectional transference of adipose fat and blood glucose from the liver, and are a major component of human skin oils. (Wikipedia) De novo biosynthesis of triglycerides is also known as the phosphatidic acid pathway, and it is mainly associated with the liver and adipose tissue. All membrane-localized enzymes are coloured dark green in the image. First, dihydroxyacetone phosphate (or glycerone phosphate) from glycolysis is used by the cytosolic enzyme glycerol-3-phosphate dehydrogenase [NAD(+)] to synthesize sn-glycerol 3-phosphate. Second, the mitochondrial outer membrane enzyme glycerol-3-phosphate acyltransferase esterifies an acyl-group to the sn-1 position of sn-glycerol 3-phosphate to form 1-acyl-sn-glycerol 3-phosphate (lysophosphatidic acid or LPA). The next three steps are localized to the endoplasmic reticulum membrane. The enzyme 1-acyl-sn-glycerol-3-phosphate acyltransferase converts LPA into phosphatidic acid (1,2-diacyl-sn-glycerol 3-phosphate) by esterifying an acyl-group to the sn-2 position of the glycerol backbone. Next, magnesium-dependent phosphatidate phosphatase catalyzes the conversion of phosphatidic acid into diacylglycerol. Last, the enzyme diacylglycerol O-acyltransferase synthesizes triacylglycerol from diacylglycerol and a fatty acyl-CoA.

Reactions among these elements:
1. Dihydroxyacetone phosphate + NADH => Glycerol 3-phosphate + NAD; enzyme: Glycerol-3-phosphate dehydrogenase [NAD(+)], cytoplasmic (GPD1)
2. cis-Vaccenoyl-CoA + Glycerol 3-phosphate => Coenzyme A + LysoPA(18:1(11Z)/0:0); enzyme: Glycerol-3-phosphate acyltransferase (GNPAT), glycerol-3-phosphate acyltransferase
3. LysoPA(18:1(11Z)/0:0) + Pentadecanoyl-CoA => Coenzyme A + PA(18:1(11Z)/15:0); enzyme: 1-Acyl-sn-glycerol-3-phosphate acyltransferase
4. PA(18:1(11Z)/15:0) + Water => DG(18:1(11Z)/15:0/0:0) + Phosphate; enzyme: Phosphatidate phosphatase
5. DG(18:1(11Z)/15:0/0:0) + Adrenoyl-CoA => TG(18:1(11Z)/15:0/22:4(7Z,10Z,13Z,16Z)) + Coenzyme A; enzyme: Diacylglycerol O-acyltransferase

Proteins:
Glycerol-3-phosphate dehydrogenase [NAD(+)], cytoplasmic (GPD1, Q5EA88)

Metabolites:
Adrenoyl-CoA; cis-Vaccenoyl-CoA; Coenzyme A; DG(18:1(11Z)/15:0/0:0); Dihydroxyacetone phosphate; Glycerol 3-phosphate; Hydrogen Ion; LysoPA(18:1(11Z)/0:0); NAD; NADH; PA(18:1(11Z)/15:0); Pentadecanoyl-CoA; Phosphate; TG(18:1(11Z)/15:0/22:4(7Z,10Z,13Z,16Z)); Water

References:
PMID 16305752, PMID 16276094, PMID 11860120, PMID 19393038, PMID 11827942, PMID 12077321